Lactobacillus salivarius strain BCRC 12574 (Tjmoutinho/Lactobacillus): Reactions with no subsystem (part 2 of 2)
Organism: Ligilactobacillus salivarius
274 reactions and 199 genes.

138. CTP:D-fructose-6-phosphate 1-phosphotransferase, EC 2.7.1.11
   CTP + D-fructose-6-phosphate <-> H+ + CDP + D-fructose-1,6-bisphosphate  (cytosol)
   Genes: 1624__SBML_DOTpSBML_DOT__peg_._220 or 1624__SBML_DOTpSBML_DOT__peg_._797

139. D-Mannitol-1-phosphate:NAD+ 5-oxidoreductase, EC 1.1.1.17
   NAD + D-mannitol-1-phosphate <-> NADH + H+ + D-fructose-6-phosphate  (cytosol)
   Genes: 1624__SBML_DOTpSBML_DOT__peg_._824 or 1624__SBML_DOTpSBML_DOT__peg_._824

140. D-mannose-6-phosphate aldose-ketose-isomerase, EC 5.3.1.8
   D-mannose-6-phosphate <-> D-fructose-6-phosphate  (cytosol)
   Genes: 1624__SBML_DOTpSBML_DOT__peg_._829

141. D-glucose-6-phosphate aldose-ketose-isomerase, EC 5.3.1.9
   D-glucose-6-phosphate <-> D-fructose-6-phosphate  (cytosol)
   Genes: 1624__SBML_DOTpSBML_DOT__peg_._288

142. Gal-beta1->3GalNAc-beta1->4Gal-beta1->4Glc-beta1->1'Cer galactohydrolase, EC 3.2.1.23
   H2O + GA1 <-> Galactose + GA2  (cytosol)
   Genes: 1624__SBML_DOTpSBML_DOT__peg_._376

143. ATP:nucleoside-phosphate phosphotransferase, EC 2.7.4.4
   ATP + Nucleoside phosphate <-> ADP + NDP  (cytosol)
   Genes: 1624__SBML_DOTpSBML_DOT__peg_._126

144. myristoyl-lipoteichoic acid synthesis (n=24), unlinked, D-alanine substituted
   24 ATP + 24 D-Alanine + Myristoyllipoteichoic acid (n=24), linked, unsubstituted -> 24 PPi + 24 AMP + 50 H+ + Myristoyllipoteichoic acid (n=24), linked, D-alanine substituted  (cytosol)
   Genes: 1624__SBML_DOTpSBML_DOT__peg_._1528

145. L-Serine hydro-lyase (adding homocysteine), EC 4.2.1.22
   L-Serine + Homocysteine <-> H2O + Cystathionine  (cytosol)
   Genes: 1624__SBML_DOTpSBML_DOT__peg_._666 or 1624__SBML_DOTpSBML_DOT__peg_._666

146. diacylglycerol kinase (n-C14:1), EC 2.7.1.107
   ATP + 1,2-Diacyl-sn-glycerol ditetradec-7-enoyl <-> ADP + 1,2-ditetradec-7-enoyl-sn-glycerol 3-phosphate  (cytosol)
   Genes: 1624__SBML_DOTpSBML_DOT__peg_._1521

147. CDP-diacylglycerol synthetase (n-C14:1), EC 2.7.7.41
   CTP + 1,2-ditetradec-7-enoyl-sn-glycerol 3-phosphate <-> PPi + H+ + CDP-1,2-ditetradec-7-enoylglycerol  (cytosol)
   Genes: 1624__SBML_DOTpSBML_DOT__peg_._170

148. O3-acetyl-L-serine:thiosulfate 2-amino-2-carboxyethyltransferase (reducing, L-cysteine-forming), EC 2.5.1.47, 2.5.1.49
   H2S2O3 + O-Acetyl-L-serine + trdrd -> Acetate + H+ + Sulfite + L-Cysteine + trdox  (cytosol)
   Genes: 1624__SBML_DOTpSBML_DOT__peg_._727

149. thiomorpholine-3-carboxylate:NADP+ 5,6-oxidoreductase, EC 1.5.1.25
   NADP + Thiomorpholine 3-carboxylate <-> NADPH + H+ + 3,4-Dehydrothiomorpholine-3-carboxylate  (cytosol)
   Genes: 1624__SBML_DOTpSBML_DOT__peg_._940

150. thiomorpholine-3-carboxylate:NAD+ 5,6-oxidoreductase, EC 1.5.1.25
   NAD + Thiomorpholine 3-carboxylate <-> NADH + H+ + 3,4-Dehydrothiomorpholine-3-carboxylate  (cytosol)
   Genes: 1624__SBML_DOTpSBML_DOT__peg_._940

151. quinone reductase, EC 1.6.5.2, 1.6.5.3
   NADH + H+ + 2-Demethylmenaquinone 8 -> NAD + 2-Demethylmenaquinol 8  (cytosol)
   Genes: 1624__SBML_DOTpSBML_DOT__peg_._1397 or 1624__SBML_DOTpSBML_DOT__peg_._1828 or 1624__SBML_DOTpSBML_DOT__peg_._557

152. rxn03185, EC 2.4.99.8
   CMP-N-acetylneuraminate + GD1a <-> CMP + H+ + GT1b  (cytosol)
   Genes: 1624__SBML_DOTpSBML_DOT__peg_._198

153. rxn02687, EC 1.1.1.379, 1.2.1.-
   NAD + (R)-Mandelate <-> NADH + H+ + Benzoylformate  (cytosol)
   Genes: 1624__SBML_DOTpSBML_DOT__peg_._452

154. ATP:sedoheptulose 1-phosphotransferase, EC 2.7.1.3
   ATP + Volemulose <-> ADP + Sedoheptulose 1-phosphate  (cytosol)
   Genes: 1624__SBML_DOTpSBML_DOT__peg_._873

155. reduced-riboflavin:NAD+ oxidoreductase, EC 1.5.1.30, 1.5.1.41
   NADH + 2 H+ + Riboflavin <-> NAD + Reduced riboflavin  (cytosol)
   Genes: 1624__SBML_DOTpSBML_DOT__peg_._201

156. 2-Acetolactate carboxy-lyase, EC 4.1.1.5
   H+ + ALCTT -> CO2 + ACTN  (cytosol)
   Genes: 1624__SBML_DOTpSBML_DOT__peg_._511

157. NAD kinase (dTTP), EC 2.7.1.23
   NAD + TTP <-> NADP + H+ + dTDP  (cytosol)
   Genes: 1624__SBML_DOTpSBML_DOT__peg_._1132

158. methionyl aminopeptidase
   H2O + gly-pro-L -> Glycine + L-Proline  (cytosol)
   Genes: 1624__SBML_DOTpSBML_DOT__peg_._1167 or 1624__SBML_DOTpSBML_DOT__peg_._1338

159. lactate oxidation, EC 1.1.2.3
   L-Lactate + Ubiquinone-8 -> Pyruvate + Ubiquinol-8  (cytosol)
   Genes: 1624__SBML_DOTpSBML_DOT__peg_._1057 or 1624__SBML_DOTpSBML_DOT__peg_._1721 or 1624__SBML_DOTpSBML_DOT__peg_._843

160. 2-Acetolactate pyruvate-lyase (carboxylating), EC 2.2.1.6
   TPP + ALCTT <-> Pyruvate + 2-Hydroxyethyl-ThPP  (cytosol)
   Genes: 1624__SBML_DOTpSBML_DOT__peg_._512

161. menaquinone biosynthesis protein-related, EC 2.5.1.64, 4.1.1.71, 4.1.3.-
   CO2 + Pyruvate + SHCHC -> 2-Oxoglutarate + H+ + Isochorismate  (cytosol)

162. isopentadecanoyl-Diacylglycerol kinase, EC 2.7.1.107
   ATP + 1,2-Diisopentadecanoyl-sn-glycerol <-> ADP + 1,2-diisopentadecanoyl-sn-glycerol 3-phosphate  (cytosol)
   Genes: 1624__SBML_DOTpSBML_DOT__peg_._1521

163. isopentadecanoyl-phosphatidate cytidylyltransferase, EC 2.7.7.41
   CTP + 1,2-diisopentadecanoyl-sn-glycerol 3-phosphate <-> PPi + H+ + CDP-1,2-diisopentadecanoylglycerol  (cytosol)
   Genes: 1624__SBML_DOTpSBML_DOT__peg_._170

164. Biuret amidohydrolase, EC 3.5.1.84
   H2O + H+ + Biuret <-> CO2 + NH3 + Urea  (cytosol)
   Genes: 1624__SBML_DOTpSBML_DOT__peg_._1722 or 1624__SBML_DOTpSBML_DOT__peg_._402

165. diacylglycerol kinase (n-C18:1), EC 2.7.1.107
   ATP + 1,2-Diacyl-sn-glycerol dioctadec-11-enoyl <-> ADP + 1,2-dioctadec-11-enoyl-sn-glycerol 3-phosphate  (cytosol)
   Genes: 1624__SBML_DOTpSBML_DOT__peg_._1521

166. CDP-diacylglycerol synthetase (n-C18:1), EC 2.7.7.41
   CTP + 1,2-dioctadec-11-enoyl-sn-glycerol 3-phosphate <-> PPi + H+ + CDP-1,2-dioctadec-11-enoylglycerol  (cytosol)
   Genes: 1624__SBML_DOTpSBML_DOT__peg_._170

167. diacylglycerol kinase (n-C16:0), EC 2.7.1.107
   ATP + 1,2-Diacyl-sn-glycerol dihexadecanoyl <-> ADP + 1,2-dihexadecanoyl-sn-glycerol 3-phosphate  (cytosol)
   Genes: 1624__SBML_DOTpSBML_DOT__peg_._1521

168. CDP-diacylglycerol synthetase (n-C16:0), EC 2.7.7.41
   CTP + 1,2-dihexadecanoyl-sn-glycerol 3-phosphate <-> PPi + H+ + CDP-1,2-dihexadecanoylglycerol  (cytosol)
   Genes: 1624__SBML_DOTpSBML_DOT__peg_._170

169. isopentadecanoyl-lipoteichoic acid synthesis (n=24), unlinked, D-alanine substituted
   24 ATP + 24 D-Alanine + Isopentadecanoyllipoteichoic acid (n=24), linked, unsubstituted -> 24 PPi + 24 AMP + 48 H+ + Isopentadecanoyllipoteichoic acid (n=24), linked, D-alanine substituted  (cytosol)
   Genes: 1624__SBML_DOTpSBML_DOT__peg_._1528

170. 14-methyl-trans-pentadec-2-enoyl-ACP:NAD+ oxidoreductase (A-specific), EC 1.3.1.0
   NADH + H+ + 14-methyl-trans-pentadec-2-enoyl-ACP -> NAD + 14-methyl-pentadecanoyl-ACP  (cytosol)
   Genes: 1624__SBML_DOTpSBML_DOT__peg_._290

171. Undecaprenyl-diphospho-N-acetylmuramoyl-(N-acetylglucosamine)-, EC 6.3.1.2
   ATP + NH3 + Undecaprenyl-diphospho-N-acetylmuramoyl-(N-acetylglucosamine)-L-alanyl-D-glutamyl-L-lysyl-D-alanyl-D-alanine -> ADP + Phosphate + H+ + Undecaprenyl-diphospho-N-acetylmuramoyl-(N-acetylglucosamine)-L-alanyl-D-glutaminyl-L-lysyl-D-alanyl-D-alanine  (cytosol)
   Genes: 1624__SBML_DOTpSBML_DOT__peg_._177

172. 10-methyl-trans-undec-2-enoyl-ACP:NAD+ oxidoreductase (A-specific), EC 1.3.1.0
   NADH + H+ + 10-methyl-trans-undec-2-enoyl-ACP -> NAD + 10-methyl-undecanoyl-ACP  (cytosol)
   Genes: 1624__SBML_DOTpSBML_DOT__peg_._290

173. 10-methyl-undecanoyl-ACP:malonyl-[acyl-carrier-protein] C-acyltransferase (decarboxylating), EC 2.3.1.0
   Malonyl-acyl-carrierprotein- + 10-methyl-undecanoyl-ACP -> CO2 + ACP + 12-methyl-3-oxo-tridecanoyl-ACP  (cytosol)
   Genes: (1624__SBML_DOTpSBML_DOT__peg_._1181 or 1624__SBML_DOTpSBML_DOT__peg_._300) and 1624__SBML_DOTpSBML_DOT__peg_._296

174. 6-methyl-trans-hept-2-enoyl-ACP:NAD+ oxidoreductase (A-specific), EC 1.3.1.0
   NADH + H+ + 6-methyl-trans-hept-2-enoyl-ACP -> NAD + 6-methyl-heptanoyl-ACP  (cytosol)
   Genes: 1624__SBML_DOTpSBML_DOT__peg_._290

175. 6-methyl-heptanoyl-ACP:malonyl-[acyl-carrier-protein] C-acyltransferase (decarboxylating), EC 2.3.1.0
   Malonyl-acyl-carrierprotein- + 6-methyl-heptanoyl-ACP -> CO2 + ACP + 8-methyl-3-oxo-nonanoyl-ACP  (cytosol)
   Genes: (1624__SBML_DOTpSBML_DOT__peg_._1181 or 1624__SBML_DOTpSBML_DOT__peg_._300) and 1624__SBML_DOTpSBML_DOT__peg_._296

176. guanylate kinase (GMP:dATP)
   H+ + dATP + GMP <-> GDP + dADP  (cytosol)
   Genes: 1624__SBML_DOTpSBML_DOT__peg_._126

177. rxn03282, EC 1.1.1.1
   NAD + 5beta-Cholestane-3alpha,7alpha,26-triol <-> NADH + H+ + 3alpha,7alpha-Dihydroxy-5beta-cholestan-26-al  (cytosol)
   Genes: 1624__SBML_DOTpSBML_DOT__peg_._1861 or 1624__SBML_DOTpSBML_DOT__peg_._722

178. RNA transcription
   -> RNA transcription  (cytosol)
   Genes: 1624__SBML_DOTpSBML_DOT__peg_._1031 and 1624__SBML_DOTpSBML_DOT__peg_._110 and 1624__SBML_DOTpSBML_DOT__peg_._1507 and 1624__SBML_DOTpSBML_DOT__peg_._165 and 1624__SBML_DOTpSBML_DOT__peg_._498 and 1624__SBML_DOTpSBML_DOT__peg_._499 and 1624__SBML_DOTpSBML_DOT__peg_._656 and 1624__SBML_DOTpSBML_DOT__peg_._657 and 1624__SBML_DOTpSBML_DOT__peg_._696

179. alpha-D-Hexose 1-phosphate 1,6-phosphomutase, EC 5.4.2.2
   alpha-D-Hexose 1-phosphate <-> alpha-D-Hexose 6-phosphate  (cytosol)
   Genes: 1624__SBML_DOTpSBML_DOT__peg_._1157

180. Acetyl-CoA:maltose O-acetyltransferase, EC 2.3.1.79
   Acetyl-CoA + Maltose -> CoA + Acetyl-maltose  (cytosol)
   Genes: 1624__SBML_DOTpSBML_DOT__peg_._1473

181. isotetradecanoyl-lipoteichoic acid synthesis (n=24), unlinked, D-alanine substituted
   24 ATP + 24 D-Alanine + Isotetradecanoyllipoteichoic acid (n=24), linked, unsubstituted -> 24 PPi + 24 AMP + 48 H+ + Isotetradecanoyllipoteichoic acid (n=24), linked, D-alanine substituted  (cytosol)
   Genes: 1624__SBML_DOTpSBML_DOT__peg_._1528

182. aminopeptidase, EC 3.4.13.18
   H2O + Ala-Leu -> L-Alanine + L-Leucine  (cytosol)
   Genes: 1624__SBML_DOTpSBML_DOT__peg_._1167 or 1624__SBML_DOTpSBML_DOT__peg_._1338

183. Secondary_alcohol:NAD+ oxidoreductase, EC 1.1.1.1
   NAD + Secondary alcohol <-> NADH + H+ + Ketone  (cytosol)
   Genes: 1624__SBML_DOTpSBML_DOT__peg_._1861 or 1624__SBML_DOTpSBML_DOT__peg_._722

184. Protein biosynthesis
   -> Protein biosynthesis  (cytosol)
   Genes: (1624__SBML_DOTpSBML_DOT__peg_._1018 or 1624__SBML_DOTpSBML_DOT__peg_._1825) and (1624__SBML_DOTpSBML_DOT__peg_._1195 or 1624__SBML_DOTpSBML_DOT__peg_._187) and 1624__SBML_DOTpSBML_DOT__peg_._1004 and 1624__SBML_DOTpSBML_DOT__peg_._1005 and 1624__SBML_DOTpSBML_DOT__peg_._1006 and 1624__SBML_DOTpSBML_DOT__peg_._1007 and 1624__SBML_DOTpSBML_DOT__peg_._1008 and 1624__SBML_DOTpSBML_DOT__peg_._1009 and 1624__SBML_DOTpSBML_DOT__peg_._1010 and 1624__SBML_DOTpSBML_DOT__peg_._1011 and 1624__SBML_DOTpSBML_DOT__peg_._1012 and 1624__SBML_DOTpSBML_DOT__peg_._1013 and 1624__SBML_DOTpSBML_DOT__peg_._1014 and 1624__SBML_DOTpSBML_DOT__peg_._1015 and 1624__SBML_DOTpSBML_DOT__peg_._1016 and 1624__SBML_DOTpSBML_DOT__peg_._1017 and 1624__SBML_DOTpSBML_DOT__peg_._1019 and 1624__SBML_DOTpSBML_DOT__peg_._1020 and 1624__SBML_DOTpSBML_DOT__peg_._1021 and 1624__SBML_DOTpSBML_DOT__peg_._1022 and 1624__SBML_DOTpSBML_DOT__peg_._1023 and 1624__SBML_DOTpSBML_DOT__peg_._1024 and 1624__SBML_DOTpSBML_DOT__peg_._1028 and 1624__SBML_DOTpSBML_DOT__peg_._1029 and 1624__SBML_DOTpSBML_DOT__peg_._1030 and 1624__SBML_DOTpSBML_DOT__peg_._1032 and 1624__SBML_DOTpSBML_DOT__peg_._1037 and 1624__SBML_DOTpSBML_DOT__peg_._1038 and 1624__SBML_DOTpSBML_DOT__peg_._105 and 1624__SBML_DOTpSBML_DOT__peg_._1054 and 1624__SBML_DOTpSBML_DOT__peg_._1064 and 1624__SBML_DOTpSBML_DOT__peg_._1069 and 1624__SBML_DOTpSBML_DOT__peg_._1076 and 1624__SBML_DOTpSBML_DOT__peg_._1077 and 1624__SBML_DOTpSBML_DOT__peg_._1078 and 1624__SBML_DOTpSBML_DOT__peg_._116 and 1624__SBML_DOTpSBML_DOT__peg_._1190 and 1624__SBML_DOTpSBML_DOT__peg_._1191 and 1624__SBML_DOTpSBML_DOT__peg_._1199 and 1624__SBML_DOTpSBML_DOT__peg_._1200 and 1624__SBML_DOTpSBML_DOT__peg_._122 and 1624__SBML_DOTpSBML_DOT__peg_._1311 and 1624__SBML_DOTpSBML_DOT__peg_._1345 and 1624__SBML_DOTpSBML_DOT__peg_._1350 and 1624__SBML_DOTpSBML_DOT__peg_._1380 and 1624__SBML_DOTpSBML_DOT__peg_._1443 and 1624__SBML_DOTpSBML_DOT__peg_._1445 and 1624__SBML_DOTpSBML_DOT__peg_._1504 and 1624__SBML_DOTpSBML_DOT__peg_._1505 and 1624__SBML_DOTpSBML_DOT__peg_._1564 and 1624__SBML_DOTpSBML_DOT__peg_._1565 and 1624__SBML_DOTpSBML_DOT__peg_._1606 and 1624__SBML_DOTpSBML_DOT__peg_._1607 and 1624__SBML_DOTpSBML_DOT__peg_._1670 and 1624__SBML_DOTpSBML_DOT__peg_._1681 and 1624__SBML_DOTpSBML_DOT__peg_._1693 and 1624__SBML_DOTpSBML_DOT__peg_._1733 and 1624__SBML_DOTpSBML_DOT__peg_._1734 and 1624__SBML_DOTpSBML_DOT__peg_._223 and 1624__SBML_DOTpSBML_DOT__peg_._227 and 1624__SBML_DOTpSBML_DOT__peg_._237 and 1624__SBML_DOTpSBML_DOT__peg_._238 and 1624__SBML_DOTpSBML_DOT__peg_._240 and 1624__SBML_DOTpSBML_DOT__peg_._312 and 1624__SBML_DOTpSBML_DOT__peg_._418 and 1624__SBML_DOTpSBML_DOT__peg_._467 and 1624__SBML_DOTpSBML_DOT__peg_._475 and 1624__SBML_DOTpSBML_DOT__peg_._495 and 1624__SBML_DOTpSBML_DOT__peg_._496 and 1624__SBML_DOTpSBML_DOT__peg_._509 and 1624__SBML_DOTpSBML_DOT__peg_._685 and 1624__SBML_DOTpSBML_DOT__peg_._687 and 1624__SBML_DOTpSBML_DOT__peg_._695 and 1624__SBML_DOTpSBML_DOT__peg_._708 and 1624__SBML_DOTpSBML_DOT__peg_._99

185. isohexadecanoyl-Diacylglycerol kinase, EC 2.7.1.107
   ATP + 1,2-Diisohexadecanoyl-sn-glycerol <-> ADP + 1,2-diisohexadecanoyl-sn-glycerol 3-phosphate  (cytosol)
   Genes: 1624__SBML_DOTpSBML_DOT__peg_._1521

186. isohexadecanoyl-phosphatidate cytidylyltransferase, EC 2.7.7.41
   CTP + 1,2-diisohexadecanoyl-sn-glycerol 3-phosphate <-> PPi + H+ + CDP-1,2-diisohexadecanoylglycerol  (cytosol)
   Genes: 1624__SBML_DOTpSBML_DOT__peg_._170

187. palmitoyl-lipoteichoic acid synthesis (n=24), unlinked, D-alanine substituted
   24 ATP + 24 D-Alanine + Palmitoyllipoteichoic acid (n=24), linked, unsubstituted -> 24 PPi + 24 AMP + 48 H+ + Palmitoyllipoteichoic acid (n=24), linked, D-alanine substituted  (cytosol)
   Genes: 1624__SBML_DOTpSBML_DOT__peg_._1528

188. isohexadecanoyl-lipoteichoic acid synthesis (n=24), unlinked, D-alanine substituted
   24 ATP + 24 D-Alanine + Isohexadecanoyllipoteichoic acid (n=24), linked, unsubstituted -> 24 PPi + 24 AMP + 48 H+ + Isohexadecanoyllipoteichoic acid (n=24), linked, D-alanine substituted  (cytosol)
   Genes: 1624__SBML_DOTpSBML_DOT__peg_._1528

189. UDPglucosamine 4-epimerase, EC 5.1.3.16
   UDP-glucosamine <-> UDP-galactosamine  (cytosol)
   Genes: 1624__SBML_DOTpSBML_DOT__peg_._1433 or 1624__SBML_DOTpSBML_DOT__peg_._371 or 1624__SBML_DOTpSBML_DOT__peg_._937

190. 3-Phospho-D-glyceroyl phosphate phosphohydrolase, EC 3.6.1.7
   H2O + 1,3-Bisphospho-D-glycerate -> Phosphate + H+ + 3-Phosphoglycerate  (cytosol)
   Genes: 1624__SBML_DOTpSBML_DOT__peg_._209

191. Arbutin 6-phosphate glucohydrolase, EC 3.2.1.86
   H2O + Arbutin-6P <-> D-glucose-6-phosphate + Quinol  (cytosol)
   Genes: 1624__SBML_DOTpSBML_DOT__peg_._1817

192. 6-phospho-beta-glucosidase
   H2O + Salicin-6P -> D-glucose-6-phosphate + Saligenin  (cytosol)
   Genes: 1624__SBML_DOTpSBML_DOT__peg_._1817

193. ATP:erythritol 4-phosphotransferase, EC 2.7.1.27
   ATP + Phycite <-> ADP + D-Erythritol 4-phosphate  (cytosol)
   Genes: 1624__SBML_DOTpSBML_DOT__peg_._582

194. 3-Oxooctodecanoyl-ACP:malonyl-[acyl-carrier-protein] C-acyltransferase (decarboxylating), EC 2.3.1.0
   hexadecanoyl-acp + Malonyl-acyl-carrierprotein- -> CO2 + ACP + 3-Oxooctodecanoyl-ACP  (cytosol)
   Genes: (1624__SBML_DOTpSBML_DOT__peg_._1181 or 1624__SBML_DOTpSBML_DOT__peg_._300) and 1624__SBML_DOTpSBML_DOT__peg_._296

195. rxn04132
   H2O + 5-Hydroxyisourate -> CO2 + H+ + (R)-Allantoin  (cytosol)

196. ATP:viomycin O-phosphotransferase, EC 2.7.1.103
   ATP + Viomycin <-> ADP + H+ + O-Phosphoviomycin  (cytosol)
   Genes: 1624__SBML_DOTpSBML_DOT__peg_._1521

197. anteisopentadecanoyl-Diacylglycerol kinase, EC 2.7.1.107
   ATP + 1,2-Dianteisopentadecanoyl-sn-glycerol <-> ADP + 1,2-dianteisopentadecanoyl-sn-glycerol 3-phosphate  (cytosol)
   Genes: 1624__SBML_DOTpSBML_DOT__peg_._1521

198. anteisopentadecanoyl-phosphatidate cytidylyltransferase, EC 2.7.7.41
   CTP + 1,2-dianteisopentadecanoyl-sn-glycerol 3-phosphate <-> PPi + H+ + CDP-1,2-dianteisopentadecanoylglycerol  (cytosol)
   Genes: 1624__SBML_DOTpSBML_DOT__peg_._170

199. anteisopentadecanoyl-lipoteichoic acid synthesis (n=24), unlinked, D-alanine substituted
   24 ATP + 24 D-Alanine + Anteisopentadecanoyllipoteichoic acid (n=24), linked, unsubstituted -> 24 PPi + 24 AMP + 47 H+ + Anteisopentadecanoyllipoteichoic acid (n=24), linked, D-alanine substituted  (cytosol)
   Genes: 1624__SBML_DOTpSBML_DOT__peg_._1528

200. ATP:protein-L-histidine N(pi)-phosphotransferase, EC 2.7.13.1
   ATP + Protein histidine <-> ADP + H+ + Protein N-pros-phosphohistidine  (cytosol)
   Genes: 1624__SBML_DOTpSBML_DOT__peg_._1113 or 1624__SBML_DOTpSBML_DOT__peg_._1307

201. L-Serine hydro-lyase (adding homocysteine), EC 4.2.1.22
   L-Serine + Selenohomocysteine <-> H2O + Selenocystathionine  (cytosol)
   Genes: 1624__SBML_DOTpSBML_DOT__peg_._666

202. rxn06750, EC 2.4.99.8
   CMP-N-acetylneuraminate + GM2 <-> CMP + H+ + GD2  (cytosol)
   Genes: 1624__SBML_DOTpSBML_DOT__peg_._198

203. 4-methyl-trans-pent-2-enoyl-ACP:NAD+ oxidoreductase (A-specific), EC 1.3.1.0
   NADH + H+ + 4-methyl-trans-pent-2-enoyl-ACP -> NAD + 4-methyl-pentanoyl-ACP  (cytosol)
   Genes: 1624__SBML_DOTpSBML_DOT__peg_._290

204. 4-methyl-pentanoyl-ACP:malonyl-[acyl-carrier-protein] C-acyltransferase (decarboxylating), EC 2.3.1.0
   Malonyl-acyl-carrierprotein- + 4-methyl-pentanoyl-ACP -> CO2 + ACP + 6-methyl-3-oxo-heptanoyl-ACP  (cytosol)
   Genes: (1624__SBML_DOTpSBML_DOT__peg_._1181 or 1624__SBML_DOTpSBML_DOT__peg_._300) and 1624__SBML_DOTpSBML_DOT__peg_._296

205. 12-methyl-trans-tridec-2-enoyl-ACP:NAD+ oxidoreductase (A-specific), EC 1.3.1.0
   NADH + H+ + 12-methyl-trans-tridec-2-enoyl-ACP -> NAD + 12-methyl-tridecanoyl-ACP  (cytosol)
   Genes: 1624__SBML_DOTpSBML_DOT__peg_._290

206. 12-methyl-tridecanoyl-ACP:malonyl-[acyl-carrier-protein] C-acyltransferase (decarboxylating), EC 2.3.1.0
   Malonyl-acyl-carrierprotein- + 12-methyl-tridecanoyl-ACP -> CO2 + ACP + 14-methyl-3-oxo-pentadecanoyl-ACP  (cytosol)
   Genes: (1624__SBML_DOTpSBML_DOT__peg_._1181 or 1624__SBML_DOTpSBML_DOT__peg_._300) and 1624__SBML_DOTpSBML_DOT__peg_._296

207. [Protein]-L-serine epimerase, EC 5.1.1.16
   Protein serine <-> [Protein]-D-serine  (cytosol)
   Genes: 1624__SBML_DOTpSBML_DOT__peg_._1582

208. CMP-N-acetylneuraminate:alpha-N-acetylneuraminyl-2,3-beta-D-galactoside alpha-2,8-N-acetylneuraminyltransferase, EC 2.4.99.8
   CMP-N-acetylneuraminate + alpha-N-Acetylneuraminyl-2,3-beta-D-galactosyl-R <-> CMP + H+ + alpha-N-Acetylneuraminyl-2,8-alpha-N-acetylneuraminyl-2,3-beta-D- galactosyl-R  (cytosol)
   Genes: 1624__SBML_DOTpSBML_DOT__peg_._198

209. S-Methyl-3-phospho-1-thio-D-glycerate phosphohydrolase, EC 3.1.3.14
   H2O + S-Methyl-3-phospho-1-thio-D-glycerate <-> Phosphate + H+ + S-Methyl-1-thio-D-glycerate  (cytosol)
   Genes: 1624__SBML_DOTpSBML_DOT__peg_._942

210. Lysolecithin 2,3-acylmutase, EC 5.4.1.1
   3-Lysolecithin <-> 2-Lysolecithin  (cytosol)
   Genes: 1624__SBML_DOTpSBML_DOT__peg_._1244 or 1624__SBML_DOTpSBML_DOT__peg_._1276

211. 3-Hydroxy-2-methylpropanoate:NAD+ oxidoreductase, EC 1.1.1.31
   NAD + 3-Hydroxyisobutyrate <-> NADH + H+ + 3-Oxo-2-methylpropanoate  (cytosol)
   Genes: 1624__SBML_DOTpSBML_DOT__peg_._555

212. Dihydrolipoamide:NAD+ oxidoreductase, EC 1.8.1.4
   NAD + Dihydrolipoamide <-> NADH + H+ + Lipoamide  (cytosol)
   Genes: 1624__SBML_DOTpSBML_DOT__peg_._542 or 1624__SBML_DOTpSBML_DOT__peg_._1107

213. diacylglycerol kinase (n-C12:0), EC 2.7.1.107
   ATP + 1,2-Diacyl-sn-glycerol didodecanoyl <-> ADP + 1,2-didodecanoyl-sn-glycerol 3-phosphate  (cytosol)
   Genes: 1624__SBML_DOTpSBML_DOT__peg_._1521

214. CDP-diacylglycerol synthetase (n-C12:0), EC 2.7.7.41
   CTP + 1,2-didodecanoyl-sn-glycerol 3-phosphate <-> PPi + H+ + CDP-1,2-didodecanoylglycerol  (cytosol)
   Genes: 1624__SBML_DOTpSBML_DOT__peg_._170

215. 6-phospho-beta-D-glucosyl-(1->4)-D-glucose 6-phosphoglucohydrolase, EC 3.2.1.86
   H2O + cellobiose 6-phoshate -> D-Glucose + D-glucose-6-phosphate  (cytosol)
   Genes: 1624__SBML_DOTpSBML_DOT__peg_._1817 or 1624__SBML_DOTpSBML_DOT__peg_._1817

216. 8-methyl-trans-non-2-enoyl-ACP:NAD+ oxidoreductase (A-specific), EC 1.3.1.0
   NADH + H+ + 8-methyl-trans-non-2-enoyl-ACP -> NAD + 8-methyl-nonanoyl-ACP  (cytosol)
   Genes: 1624__SBML_DOTpSBML_DOT__peg_._290

217. 8-methyl-nonanoyl-ACP:malonyl-[acyl-carrier-protein] C-acyltransferase (decarboxylating), EC 2.3.1.0
   Malonyl-acyl-carrierprotein- + 8-methyl-nonanoyl-ACP -> CO2 + ACP + 10-methyl-3-oxo-undecanoyl-ACP  (cytosol)
   Genes: (1624__SBML_DOTpSBML_DOT__peg_._1181 or 1624__SBML_DOTpSBML_DOT__peg_._300) and 1624__SBML_DOTpSBML_DOT__peg_._296

218. Undecaprenyl-diphospho-N-acetylmuramoyl-(N-acetylglucosamine)-, EC 6.3.1.2
   ATP + NH3 + Undecaprenyl-diphospho-N-acetylmuramoyl--N-acetylglucosamine-L-ala-D-glu-meso-2-6-diaminopimeloyl-D-ala-D-ala -> ADP + Phosphate + H+ + Undecaprenyl-diphospho-N-acetylmuramoyl-(N-acetylglucosamine)-L-alanyl-D-glutaminyl-meso-2,6-diaminopimeloyl-D-alanyl-D-alanine  (cytosol)
   Genes: 1624__SBML_DOTpSBML_DOT__peg_._177

219. adenylate kinase (Inorganic triphosphate)
   AMP + Triphosphate <-> ADP + PPi  (cytosol)
   Genes: 1624__SBML_DOTpSBML_DOT__peg_._1026

220. rxn04133
   H2O + 5-Hydroxyisourate -> CO2 + H+ + Allantoin  (cytosol)

221. Acetamide amidohydrolase, EC 3.5.1.4
   H2O + Acetamide -> NH3 + Acetate  (cytosol)
   Genes: 1624__SBML_DOTpSBML_DOT__peg_._1841

222. hydrogen peroxide reductase (thioredoxin), EC 1.11.1.-
   H2O2 + trdrd -> 2 H2O + trdox  (cytosol)
   Genes: Thioredoxin or Thioredoxin

223. trans-Octodec-2-enoyl-ACP:NAD+ oxidoreductase (A-specific), EC 1.3.1.0
   NADH + H+ + trans-Octodec-2-enoyl-ACP -> NAD + Octodecanoyl-ACP  (cytosol)
   Genes: 1624__SBML_DOTpSBML_DOT__peg_._290

224. isotetradecanoyl-Diacylglycerol kinase, EC 2.7.1.107
   ATP + 1,2-Diisotetradecanoyl-sn-glycerol <-> ADP + 1,2-diisotetradecanoyl-sn-glycerol 3-phosphate  (cytosol)
   Genes: 1624__SBML_DOTpSBML_DOT__peg_._1521

225. isotetradecanoyl-phosphatidate cytidylyltransferase, EC 2.7.7.41
   CTP + 1,2-diisotetradecanoyl-sn-glycerol 3-phosphate <-> PPi + H+ + CDP-1,2-diisotetradecanoylglycerol  (cytosol)
   Genes: 1624__SBML_DOTpSBML_DOT__peg_._170

226. rxn06759, EC 2.4.99.8
   CMP-N-acetylneuraminate + GM1 <-> CMP + H+ + GD1b  (cytosol)
   Genes: 1624__SBML_DOTpSBML_DOT__peg_._198

227. diacylglycerol kinase (n-C14:0), EC 2.7.1.107
   ATP + 1,2-Diacyl-sn-glycerol ditetradecanoyl <-> ADP + 1,2-ditetradecanoyl-sn-glycerol 3-phosphate  (cytosol)
   Genes: 1624__SBML_DOTpSBML_DOT__peg_._1521

228. CDP-diacylglycerol synthetase (n-C14:0), EC 2.7.7.41
   CTP + 1,2-ditetradecanoyl-sn-glycerol 3-phosphate <-> PPi + H+ + CDP-1,2-ditetradecanoylglycerol  (cytosol)
   Genes: 1624__SBML_DOTpSBML_DOT__peg_._170

229. 2-dehydropantoate formaldehyde-lyase (3-methyl-2-oxobutanoate-forming), EC 2.1.2.11, 4.1.2.12
   2-Dehydropantoate <-> Formaldehyde + 3-Methyl-2-oxobutanoate  (cytosol)
   Genes: 1624__SBML_DOTpSBML_DOT__peg_._1701

230. formaldehyde:NAD+ oxidoreductase (mycothiol-formylating), EC 1.2.1.-, 1.2.1.66
   NAD + Formaldehyde + Mycothiol <-> NADH + H+ + S-Formylmycothiol  (cytosol)
   Genes: 1624__SBML_DOTpSBML_DOT__peg_._452

231. diacylglycerol kinase (n-C16:1), EC 2.7.1.107
   ATP + 1,2-Diacyl-sn-glycerol dihexadec-9-enoyl <-> ADP + 1,2-dihexadec-9-enoyl-sn-glycerol 3-phosphate  (cytosol)
   Genes: 1624__SBML_DOTpSBML_DOT__peg_._1521

232. CDP-diacylglycerol synthetase (n-C16:1), EC 2.7.7.41
   CTP + 1,2-dihexadec-9-enoyl-sn-glycerol 3-phosphate <-> PPi + H+ + CDP-1,2-dihexadec-9-enoylglycerol  (cytosol)
   Genes: 1624__SBML_DOTpSBML_DOT__peg_._170

233. 2-octaprenyl-6-methoxyphenol hydroxylase
   O2 + 2-Octaprenyl-6-methoxyphenol -> H2O + 2-Octaprenyl-6-methoxy-1,4-benzoquinone  (cytosol)

234. anteisoheptadecanoyl-UDP-glucosyltransferase (monoglucosyl)
   UDP-glucose + 1,2-Dianteisoheptadecanoyl-sn-glycerol -> UDP + Monoglucosyl-1,2 dianteisoheptadecanoylglycerol  (cytosol)

235. anteisoheptadecanoyl-UDP-glucosyltransferase (diglucosyl)
   UDP-glucose + Monoglucosyl-1,2 dianteisoheptadecanoylglycerol -> UDP + Diglucosyl-1,2 dianteisoheptadecanoylglycerol  (cytosol)

236. anteisoheptadecanoyl-lipoteichoic acid synthesis (n=24), linked, unsubstituted, EC 2.7.8.12
   24 CDPglycerol + Diglucosyl-1,2 dianteisoheptadecanoylglycerol -> 24 CMP + 24 H+ + Anteisoheptadecanoyllipoteichoic acid (n=24), linked, unsubstituted  (cytosol)

237. anteisoheptadecanoyl-lipoteichoic acid synthesis (n=24), unlinked, D-alanine substituted
   24 ATP + 24 D-Alanine + Anteisoheptadecanoyllipoteichoic acid (n=24), linked, unsubstituted -> 24 PPi + 24 AMP + 48 H+ + Anteisoheptadecanoyllipoteichoic acid (n=24), linked, D-alanine substituted  (cytosol)
   Genes: 1624__SBML_DOTpSBML_DOT__peg_._1528

238. anteisoheptadecanoyl-lipoteichoic acid synthesis (n=24), linked, N-acetylglucosamine substituted, EC 2.7.8.-
   24 UDP-N-acetylglucosamine + Anteisoheptadecanoyllipoteichoic acid (n=24), linked, unsubstituted -> 24 UDP + Anteisoheptadecanoyllipoteichoic acid (n=24), linked, N-acetyl-D-glucosamine  (cytosol)

239. anteisoheptadecanoyl-lipoteichoic acid synthesis (n=24), linked, glucose substituted, EC 2.4.1.52
   24 UDP-glucose + Anteisoheptadecanoyllipoteichoic acid (n=24), linked, unsubstituted -> 24 UDP + Anteisoheptadecanoyllipoteichoic acid (n=24), linked, glucose substituted  (cytosol)

240. isoheptadecanoyl-UDP-glucosyltransferase (monoglucosyl)
   UDP-glucose + 1,2-Diisoheptadecanoyl-sn-glycerol -> UDP + Monoglucosyl-1,2 diisoheptadecanoylglycerol  (cytosol)

241. isoheptadecanoyl-UDP-glucosyltransferase (diglucosyl)
   UDP-glucose + Monoglucosyl-1,2 diisoheptadecanoylglycerol -> UDP + Diglucosyl-1,2 diisoheptadecanoylglycerol  (cytosol)

242. isoheptadecanoyl-lipoteichoic acid synthesis (n=24), linked, unsubstituted, EC 2.7.8.12
   24 CDPglycerol + Diglucosyl-1,2 diisoheptadecanoylglycerol -> 24 CMP + 24 H+ + Isoheptadecanoyllipoteichoic acid (n=24), linked, unsubstituted  (cytosol)

243. isoheptadecanoyl-lipoteichoic acid synthesis (n=24), unlinked, D-alanine substituted
   24 ATP + 24 D-Alanine + Isoheptadecanoyllipoteichoic acid (n=24), linked, unsubstituted -> 24 PPi + 24 AMP + 48 H+ + Isoheptadecanoyllipoteichoic acid (n=24), linked, D-alanine substituted  (cytosol)
   Genes: 1624__SBML_DOTpSBML_DOT__peg_._1528

244. isoheptadecanoyl-lipoteichoic acid synthesis (n=24), linked, glucose substituted, EC 2.4.1.52
   24 UDP-glucose + Isoheptadecanoyllipoteichoic acid (n=24), linked, unsubstituted -> 24 UDP + Isoheptadecanoyllipoteichoic acid (n=24), linked, glucose substituted  (cytosol)

245. isoheptadecanoyl-lipoteichoic acid synthesis (n=24), linked, N-acetylglucosamine substituted, EC 2.7.8.-
   24 UDP-N-acetylglucosamine + Isoheptadecanoyllipoteichoic acid (n=24), linked, unsubstituted -> 24 UDP + Isoheptadecanoyllipoteichoic acid (n=24), linked, N-acetyl-D-glucosamine  (cytosol)

246. Squalene epoxidase, endoplasmic reticular (NAD)
   H2O + NAD + Squalene 2,3-oxide -> NADH + O2 + H+ + Supraene  (cytosol)

247. TECA4S
   H2O + 30 UDP-glucose + 30 UDP-N-acetyl-D-galactosamine -> 30 UDP + 30 H+ + 30 UMP + tcam  (cytosol)

248. stearoyl-UDP-glucosyltransferase (monoglucosyl)
   UDP-glucose + 1,2-Diacyl-sn-glycerol dioctadecanoyl -> UDP + Monoglucosyl-1,2 distearoylglycerol  (cytosol)

249. stearoyl-UDP-glucosyltransferase (diglucosyl)
   UDP-glucose + Monoglucosyl-1,2 distearoylglycerol -> UDP + Diglucosyl-1,2 distearoylglycerol  (cytosol)

250. stearoyl-lipoteichoic acid synthesis (n=24), linked, unsubstituted, EC 2.7.8.12
   24 CDPglycerol + Diglucosyl-1,2 distearoylglycerol -> 24 CMP + 24 H+ + Stearoyllipoteichoic acid (n=24), linked, unsubstituted  (cytosol)

251. stearoyl-lipoteichoic acid synthesis (n=24), unlinked, D-alanine substituted
   24 ATP + 24 D-Alanine + Stearoyllipoteichoic acid (n=24), linked, unsubstituted -> 24 PPi + 24 AMP + 48 H+ + Stearoyllipoteichoic acid (n=24), linked, D-alanine substituted  (cytosol)
   Genes: 1624__SBML_DOTpSBML_DOT__peg_._1528

252. stearoyl-lipoteichoic acid synthesis (n=24), linked, N-acetylglucosamine substituted, EC 2.7.8.-
   24 UDP-N-acetylglucosamine + Stearoyllipoteichoic acid (n=24), linked, unsubstituted -> 24 UDP + Stearoyllipoteichoic acid (n=24), linked, N-acetyl-D-glucosamine  (cytosol)

253. stearoyl-lipoteichoic acid synthesis (n=24), linked, glucose substituted, EC 2.4.1.52
   24 UDP-glucose + Stearoyllipoteichoic acid (n=24), linked, unsubstituted -> 24 UDP + Stearoyllipoteichoic acid (n=24), linked, glucose substituted  (cytosol)

254. CDP-glycerol:poly(glycerophosphate) glycerophosphotransferase, EC 2.7.8.12
   45 CDPglycerol + N-Acetyl-beta-D-mannosaminyl-1,4-N-acetyl-D- glucosaminyldiphosphoundecaprenol -> 45 CMP + 45 H+ + Prenol-45n teichoic acid  (cytosol)

255. D-alanine-poly(phosphoribitol) ligase, EC 6.1.1.13
   45 ATP + 45 D-Alanine + Prenol-45n teichoic acid -> 45 PPi + 45 AMP + 90 H+ + Prenol-45n teichoic acid-alanine substituted  (cytosol)
   Genes: 1624__SBML_DOTpSBML_DOT__peg_._1525 and 1624__SBML_DOTpSBML_DOT__peg_._1526 and 1624__SBML_DOTpSBML_DOT__peg_._1528

256. Poly(glycerol-phosphate) alpha-glucosyltransferase, EC 2.4.1.52
   45 UDP-glucose + Prenol-45n teichoic acid -> 45 UDP + Prenol-45n teichoic acid-glucose substituted  (cytosol)

257. 2-octaprenylphenol hydroxylase
   O2 + 2 2-Octaprenylphenol -> 2 2-Octaprenyl-6-hydroxyphenol  (cytosol)

258. (S)-2-methylbutanoyl-CoA:oxygen 2,3-oxidoreductase, EC 1.3.99.2
   2 H2O + 2 Tiglyl-CoA -> O2 + 2 2-Methylbutyryl-CoA  (cytosol)

259. Lysophospholipase L1 (2-acylglycerophosphoglycerol, n-C18:0) (periplasm), EC 3.1.1.5
   H+ + ocdca + Glycerophosphoglycerol -> H2O + 1-Acyl-sn-glycero-3-phosphoglycerol octadecanoyl  (cytosol)

260. Phospholipase A2 (phosphatidylglycerol, n-C18:0) (periplasm), EC 3.1.1.4
   H+ + ocdca + 1-Acyl-sn-glycero-3-phosphoglycerol octadecanoyl -> H2O + Phosphatidylglycerol dioctadecanoyl  (cytosol)

261. stearoyl-cardiolipin synthase
   2 Phosphatidylglycerol dioctadecanoyl -> Glycerol + Stearoylcardiolipin (B. subtilis)  (cytosol)

262. Lysophospholipase L2 (2-acylglycerophosphoethanolamine, n-C18:0), EC 3.1.1.5
   H+ + Glycerophosphoethanolamine + ocdca -> H2O + 2-Acyl-sn-glycero-3-phosphoethanolamine (n-C18:0)  (cytosol)

263. Phospholipase A1 (phosphatidylethanolamine, n-C18:0) (periplasm), EC 3.1.1.32
   H+ + ocdca + 2-Acyl-sn-glycero-3-phosphoethanolamine (n-C18:0) -> H2O + phosphatidylethanolamine dioctadecanoyl  (cytosol)

264. Adenosine 3',5'-bisphosphate 3'-phosphohydrolase, EC 3.1.3.7
   H2O + Adenosine 3-5-bisphosphate -> Phosphate + AMP  (cytosol)

265. biotin-carboxyl-carrier-protein:carbon-dioxide ligase (ADP-forming), EC 6.3.4.14
   ATP + H2CO3 + Holo-[carboxylase] <-> ADP + Phosphate + H+ + Carboxybiotin-carboxyl-carrier protein  (cytosol)
   Genes: 1624__SBML_DOTpSBML_DOT__peg_._293 and 1624__SBML_DOTpSBML_DOT__peg_._295 and 1624__SBML_DOTpSBML_DOT__peg_._439

266. Acetyl-CoA:carbon-dioxide ligase (ADP-forming), EC 6.4.1.2
   Acetyl-CoA + Carboxybiotin-carboxyl-carrier protein -> Malonyl-CoA + Holo-[carboxylase]  (cytosol)
   Genes: 1624__SBML_DOTpSBML_DOT__peg_._291 and 1624__SBML_DOTpSBML_DOT__peg_._292

267. NADH dehydrogenase (menaquinone-8 & 0 protons), EC 1.6.5.3
   NADH + H+ + Menaquinone 8 -> NAD + Menaquinol 8  (cytosol)
   Genes: 1624__SBML_DOTpSBML_DOT__peg_._1397 or 1624__SBML_DOTpSBML_DOT__peg_._1828 or 1624__SBML_DOTpSBML_DOT__peg_._557

268. glycogen synthase (ADPGlc), EC 2.4.1.21
   ADPglucose + glycogen(n-1) <-> ADP + Glycogen  (cytosol)
   Genes: 1624__SBML_DOTpSBML_DOT__peg_._1145

269. 1,4-alpha-glucan-branching enzyme
   Phosphate + Glycogen <-> Glucose-1-phosphate + glycogen(n-1)  (cytosol)
   Genes: 1624__SBML_DOTpSBML_DOT__peg_._1146

270. L-Lactate dehydrogenase (menaquinone), EC 1.1.2.3
   L-Lactate + Menaquinone 8 -> Pyruvate + Menaquinol 8  (cytosol)
   Genes: 1624__SBML_DOTpSBML_DOT__peg_._1057 or 1624__SBML_DOTpSBML_DOT__peg_._1721 or 1624__SBML_DOTpSBML_DOT__peg_._843

271. 1,4-dihydroxy-2-naphthoate octaprenyltransferase
   NADH + CO2 + PPi + H+ + 2dmmq7 -> NAD + 1-4-Dihydroxy-2-naphthoate + all-trans-Heptaprenyl diphosphate  (cytosol)

272. rxn12008, EC 2.5.1.-
   Isopentenyldiphosphate + all-trans-Heptaprenyl diphosphate -> PPi + H+ + Farnesylfarnesylgeraniol  (cytosol)

273. S-adenosylmethione:2-demethylmenaquinone methyltransferase
   S-Adenosyl-L-methionine + 2-Demethylmenaquinone 8 -> S-Adenosyl-homocysteine + H+ + Menaquinone 8  (cytosol)

274. S-adenosylmethione:2-demthylmenaquinone methyltransferase (menaquinone 7)
   S-Adenosyl-homocysteine + H+ + Menaquinone 7 -> S-Adenosyl-L-methionine + 2dmmq7  (cytosol)